AGORA2 Salmonella enterica subsp enterica serovar Enteritidis str CDC 2010K 1543: Unassigned
Organism: Salmonella enterica subsp enterica serovar Enteritidis str CDC 2010K 1543
6 reactions and 12 genes.

1. Oxaloacetate Decarboxylase, EC 1.1.1.38, 1.1.1.40, 4.1.1.-, 4.1.1.3
   H+ + Oxaloacetate => CO2 + Pyruvate  (cytosol)
   Genes: (SEEE1543_RS25255 or SEEE1543_RS30690) or (SEEE1543_RS45855 or SEEE1543_RS30685 or SEEE1543_RS25260) or (SEEE1543_RS24110 or SEEE1543_RS45850)

2. Propanoate:CoA ligase (AMP-forming) irreversible
   ATP + H+ + Propionate => Propinol adenylate + Diphosphate  (cytosol)
   Genes: SEEE1543_RS41255

3. Propinol Adenylate:Coa Ligase (AMP-Forming) Ec:6.2.1.17 Ec:6.2.1.1
   Propinol adenylate + CoA <=> AMP + H+ + Propanoyl-CoA  (cytosol)
   Genes: SEEE1543_RS41255

4. ATP:(R)-Glycerate 3-Phosphotransferase Ec:2.7.1.31
   ATP + D-glycerate => 3-Phospho-D-glycerate + ADP + H+  (cytosol)
   Genes: SEEE1543_RS29535 or SEEE1543_RS42845 or SEEE1543_RS43925

5. Isocitrate:NADP+ Oxidoreductase (Decarboxylating) Ec:1.1.1.42
   Isocitrate + NADP+ <=> oxalatosuccinate(3-) + H+ + NADPH  (cytosol)
   Genes: SEEE1543_RS33370

6. Oxalosuccinate:NADP+ Oxidoreductase (Decarboxylating) Ec:1.1.1.42
   oxalatosuccinate(3-) + H+ => 2-Oxoglutarate + CO2  (cytosol)
   Genes: SEEE1543_RS33370